A KEGG organism pathway
Organism: Escherichia coli O157:H7 EC4115 (EHEC) (Prokaryotes > Bacteria > Enterobacteria > Escherichia)
Projected from a reference pathway through KEGG orthologs, so not all of it need apply to this organism.

## Reaction sequence 1
1. Acetyl-CoA + Oxaloacetate <=> Citrate. Citrate + CoA <=> Acetyl-CoA + H2O + Oxaloacetate (R00351, EC 2.3.3.1, 2.3.3.5). Catalysed by citrate synthase: gltA (ECH74115_0810); 2-methylcitrate synthase: prpC (ECH74115_0404).
2. Citrate <=> Isocitrate. Citrate <=> cis-Aconitate + H2O (R01325, EC 4.2.1.3). Catalysed by aconitate hydratase 2 / 2-methylisocitrate dehydratase: acnB (ECH74115_0125); aconitate hydratase A / 2-methylisocitrate dehydratase: acnA (ECH74115_1910). Then: Isocitrate <=> cis-Aconitate + H2O (R01900, EC 4.2.1.3). Catalysed by aconitate hydratase 2 / 2-methylisocitrate dehydratase: acnB; aconitate hydratase A / 2-methylisocitrate dehydratase: acnA. Alternatively: Citrate <=> Isocitrate (R01324, EC 4.2.1.3). Catalysed by aconitate hydratase 2 / 2-methylisocitrate dehydratase: acnB; aconitate hydratase A / 2-methylisocitrate dehydratase: acnA.
3. Isocitrate => 2-Oxoglutarate. Isocitrate + NADP+ <=> Oxalosuccinate + NADPH + H+ (R01899, EC 1.1.1.42). Catalysed by isocitrate dehydrogenase: icd (ECH74115_1598). Then: Oxalosuccinate <=> 2-Oxoglutarate + CO2 (R00268, EC 1.1.1.42). Catalysed by isocitrate dehydrogenase: icd. Alternatively: Isocitrate + NADP+ <=> 2-Oxoglutarate + CO2 + NADPH + H+ (R00267, EC 1.1.1.42). Catalysed by isocitrate dehydrogenase: icd.
4. 2-Oxoglutarate + Enzyme N6-(lipoyl)lysine => [Dihydrolipoyllysine-residue succinyltransferase] S-succinyldihydrolipoyllysine. 2-Oxoglutarate + Thiamin diphosphate <=> 3-Carboxy-1-hydroxypropyl-ThPP + CO2 (R00621, EC 1.2.4.2). Catalysed by 2-oxoglutarate dehydrogenase E1 component: sucA (ECH74115_0818). Then: 3-Carboxy-1-hydroxypropyl-ThPP + Enzyme N6-(lipoyl)lysine <=> [Dihydrolipoyllysine-residue succinyltransferase] S-succinyldihydrolipoyllysine + Thiamin diphosphate (R03316, EC 1.2.4.2). Catalysed by 2-oxoglutarate dehydrogenase E1 component: sucA. Alternatively: 2-Oxoglutarate + Enzyme N6-(lipoyl)lysine <=> [Dihydrolipoyllysine-residue succinyltransferase] S-succinyldihydrolipoyllysine + CO2 (R01700, EC 1.2.4.2). Catalysed by 2-oxoglutarate dehydrogenase E1 component: sucA.
5. [Dihydrolipoyllysine-residue succinyltransferase] S-succinyldihydrolipoyllysine <=> Succinyl-CoA + Enzyme N6-(dihydrolipoyl)lysine. Succinyl-CoA + Enzyme N6-(dihydrolipoyl)lysine <=> CoA + [Dihydrolipoyllysine-residue succinyltransferase] S-succinyldihydrolipoyllysine (R02570, EC 2.3.1.61). Catalysed by 2-oxoglutarate dehydrogenase E2 component (dihydrolipoamide succinyltransferase): sucB (ECH74115_0819).
6. Enzyme N6-(dihydrolipoyl)lysine <=> Enzyme N6-(lipoyl)lysine. Enzyme N6-(dihydrolipoyl)lysine + NAD+ <=> Enzyme N6-(lipoyl)lysine + NADH + H+ (R07618, EC 1.8.1.4). Catalysed by dihydrolipoyl dehydrogenase: lpdA (ECH74115_0123).
7. Succinyl-CoA <=> Succinate. ATP + Succinate + CoA <=> ADP + Orthophosphate + Succinyl-CoA (R00405, EC 6.2.1.5). Catalysed by succinyl-CoA synthetase alpha subunit: sucD (ECH74115_0821); succinyl-CoA synthetase beta subunit: sucC (ECH74115_0820).
8. Succinate <=> Fumarate. Quinone + Succinate <=> Hydroquinone + Fumarate (R02164, EC 1.3.5.1). Catalysed by succinate dehydrogenase flavoprotein subunit: sdhA (ECH74115_0815); succinate dehydrogenase iron-sulfur subunit: sdhB (ECH74115_0816); succinate dehydrogenase cytochrome b subunit: sdhC (ECH74115_0813); succinate dehydrogenase membrane anchor subunit: sdhD (ECH74115_0814); succinate dehydrogenase flavoprotein subunit: frdA (ECH74115_5672); succinate dehydrogenase iron-sulfur subunit: frdB (ECH74115_5671); succinate dehydrogenase subunit C: frdC (ECH74115_5670); succinate dehydrogenase subunit D: frdD (ECH74115_5669).
9. Fumarate <=> (S)-Malate. (S)-Malate <=> Fumarate + H2O (R01082, EC 4.2.1.2). Catalysed by fumarate hydratase D: ECH74115_2389; fumarate hydratase, class I: ECH74115_0825, fumA (ECH74115_2322), fumB (ECH74115_5636); fumarate hydratase, class II: fumC (ECH74115_2320); fumarate hydratase E: ECH74115_4231.
10. (S)-Malate => Oxaloacetate. (S)-Malate + NAD+ <=> Oxaloacetate + NADH + H+ (R00342, EC 1.1.1.37). Catalysed by malate dehydrogenase: mdh (ECH74115_4553). Alternatively: (S)-Malate + Quinone <=> Oxaloacetate + Hydroquinone (R00361, EC 1.1.5.4). Catalysed by malate dehydrogenase (quinone): mqo (ECH74115_3348).

## Reaction sequence 2
1. Pyruvate + Thiamin diphosphate => 2-(alpha-Hydroxyethyl)thiamine diphosphate. Pyruvate + Thiamin diphosphate <=> 2-(alpha-Hydroxyethyl)thiamine diphosphate + CO2 (R00014, EC 1.2.4.1). Catalysed by pyruvate dehydrogenase E1 component: aceE (ECH74115_0121).
2. 2-(alpha-Hydroxyethyl)thiamine diphosphate + Enzyme N6-(lipoyl)lysine <=> [Dihydrolipoyllysine-residue acetyltransferase] S-acetyldihydrolipoyllysine + Thiamin diphosphate (R03270, EC 1.2.4.1). Catalysed by pyruvate dehydrogenase E1 component: aceE.
3. [Dihydrolipoyllysine-residue acetyltransferase] S-acetyldihydrolipoyllysine <=> Acetyl-CoA + Enzyme N6-(dihydrolipoyl)lysine. Acetyl-CoA + Enzyme N6-(dihydrolipoyl)lysine <=> CoA + [Dihydrolipoyllysine-residue acetyltransferase] S-acetyldihydrolipoyllysine (R02569, EC 2.3.1.12). Catalysed by pyruvate dehydrogenase E2 component (dihydrolipoyllysine-residue acetyltransferase): aceF (ECH74115_0122).
- Alternative to steps 1-3: Pyruvate => Acetyl-CoA. Pyruvate + CoA + NAD+ <=> Acetyl-CoA + CO2 + NADH + H+ (R00209, EC 1.2.1.104). Catalysed by pyruvate dehydrogenase E1 component: aceE; dihydrolipoyl dehydrogenase: lpdA; pyruvate dehydrogenase E2 component (dihydrolipoyllysine-residue acetyltransferase): aceF. Alternatively: 2 Reduced ferredoxin + Acetyl-CoA + CO2 + 2 H+ <=> 2 Oxidized ferredoxin + Pyruvate + CoA (R01196, EC 1.2.7.1). Catalysed by pyruvate-ferredoxin/flavodoxin oxidoreductase: ydbK (ECH74115_1998). Alternatively: Pyruvate + CoA + Oxidized flavodoxin <=> Acetyl-CoA + CO2 + Reduced flavodoxin (R10866, EC 1.2.8.1). Catalysed by pyruvate-ferredoxin/flavodoxin oxidoreductase: ydbK.
4. Enzyme N6-(dihydrolipoyl)lysine <=> Enzyme N6-(lipoyl)lysine. Reaction R07618 (lpdA), as in step 6 of reaction sequence 1.

## Further reactions
- Oxaloacetate => Phosphoenolpyruvate. ATP + Oxaloacetate <=> ADP + Phosphoenolpyruvate + CO2 (R00341, EC 4.1.1.49). Catalysed by phosphoenolpyruvate carboxykinase (ATP): pckA (ECH74115_4709).

This pathway is Citrate cycle (TCA cycle) - Escherichia coli O157:H7 EC4115 (EHEC).
KEGG pathway ecf00020
Class: Metabolism > Carbohydrate metabolism

## Modules complete in this genome
- Citrate cycle, first carbon oxidation, oxaloacetate => 2-oxoglutarate (M00010)
- Citrate cycle, second carbon oxidation, 2-oxoglutarate => oxaloacetate (M00011)
- Gluconeogenesis, oxaloacetate => fructose-6P (M00003)
- Citrate cycle (TCA cycle, Krebs cycle) (M00009)
- Pyruvate oxidation, pyruvate => acetyl-CoA (M00307)
- Methylcitrate cycle (M00982)
